One subsystem of Model Exported from COBRA Toolbox (hongzhonglu/yeast_GEM_multi_omics_analysis), a genome-scale metabolic model of Saccharomyces cerevisiae S288C: 112 reactions and 12 genes.

reaction | equation | compartment | EC | gene rule | PMID
4PP-IP5 depyrophosphorylation to IP6 | 4-diphospho-1D-myo-inositol pentakisphosphate + H2O → H+ + myo-inositol hexakisphosphate + phosphate | cytoplasm | - | VIP1 or DDP1 | -
5-diphosphoinositol-1,2,3,4,6-pentakisphosphate diphosphohydrolase | 5-diphospho-1D-myo-inositol pentakisphosphate + H2O → H+ + myo-inositol hexakisphosphate + phosphate | cytoplasm | - | DDP1 | -
6PP-IP5 depyrophosphorylation to IP6 | 6-diphospho-1D-myo-inositol pentakisphosphate + H2O → H+ + myo-inositol hexakisphosphate + phosphate | cytoplasm | - | VIP1 or DDP1 | -
diphosphoinositol-1,3,4,6-tetrakisphosphate diphosphohydrolase | 5,6-bis(diphospho)-1D-myo-inositol tetrakisphosphate + 3 H2O → 3 H+ + myo-inositol 1,3,4,5,6-pentakisphosphate + 3 phosphate | cytoplasm | - | DDP1 | -
myo-inositol-1-phosphate synthase | D-glucose 6-phosphate → 1D-myo-inositol 1-phosphate | cytoplasm | - | INO1 | -
myo-inositol 1-phosphatase | 1D-myo-inositol 1-phosphate + H2O → myo-inositol + phosphate | cytoplasm | - | INM2 or INM1 | -
PI synthase (1-16:0, 2-16:1), ER membrane | CDP-diacylglycerol (1-16:0, 2-16:1) + myo-inositol → 2 H+ + CMP + 1-phosphatidyl-1D-myo-inositol (1-16:0, 2-16:1) | cytoplasm | - | PIS1 | -
PI synthase (1-16:1, 2-16:1), ER membrane | CDP-diacylglycerol (1-16:1, 2-16:1) + myo-inositol → 2 H+ + CMP + 1-phosphatidyl-1D-myo-inositol (1-16:1, 2-16:1) | cytoplasm | - | PIS1 | -
PI synthase (1-18:0, 2-16:1), ER membrane | CDP-diacylglycerol (1-18:0, 2-16:1) + myo-inositol → 2 H+ + CMP + 1-phosphatidyl-1D-myo-inositol (1-18:0, 2-16:1) | cytoplasm | - | PIS1 | -
PI synthase (1-18:1, 2-16:1), ER membrane | CDP-diacylglycerol (1-18:1, 2-16:1) + myo-inositol → 2 H+ + CMP + 1-phosphatidyl-1D-myo-inositol (1-18:1, 2-16:1) | cytoplasm | - | PIS1 | -
PI synthase (1-16:0, 2-18:1), ER membrane | CDP-diacylglycerol (1-16:0, 2-18:1) + myo-inositol → 2 H+ + CMP + 1-phosphatidyl-1D-myo-inositol (1-16:0, 2-18:1) | cytoplasm | - | PIS1 | -
PI synthase (1-16:1, 2-18:1), ER membrane | CDP-diacylglycerol (1-16:1, 2-18:1) + myo-inositol → 2 H+ + CMP + 1-phosphatidyl-1D-myo-inositol (1-16:1, 2-18:1) | cytoplasm | - | PIS1 | -
PI synthase (1-18:0, 2-18:1), ER membrane | CDP-diacylglycerol (1-18:0, 2-18:1) + myo-inositol → 2 H+ + CMP + 1-phosphatidyl-1D-myo-inositol (1-18:0, 2-18:1) | cytoplasm | - | PIS1 | -
PI synthase (1-18:1, 2-18:1), ER membrane | CDP-diacylglycerol (1-18:1, 2-18:1) + myo-inositol → 2 H+ + CMP + 1-phosphatidyl-1D-myo-inositol (1-18:1, 2-18:1) | cytoplasm | - | PIS1 | -
PI 4-P 5-kinase (1-16:0, 2-16:1), nucleus | ATP + H+ + 1-phosphatidyl-1D-myo-inositol 4-phosphate (1-16:0, 2-16:1) → ADP + 1-phosphatidyl-1D-myo-inositol 4,5-bisphosphate (1-16:0, 2-16:1) | cytoplasm | - | MSS4 | -
PI 4-P 5-kinase (1-16:1, 2-16:1), nucleus | ATP + H+ + 1-phosphatidyl-1D-myo-inositol 4-phosphate (1-16:1, 2-16:1) → ADP + 1-phosphatidyl-1D-myo-inositol 4,5-bisphosphate (1-16:1, 2-16:1) | cytoplasm | - | MSS4 | -
PI 3-P phosphatase (1-16:0, 2-16:1), ER membrane | H2O + 1-phosphatidyl-1D-myo-inositol 3-phosphate (1-16:0, 2-16:1) → 2 H+ + phosphate + 1-phosphatidyl-1D-myo-inositol (1-16:0, 2-16:1) | cytoplasm | - | SAC1 | -
PI 3-P phosphatase (1-16:1, 2-16:1), ER membrane | H2O + 1-phosphatidyl-1D-myo-inositol 3-phosphate (1-16:1, 2-16:1) → 2 H+ + phosphate + 1-phosphatidyl-1D-myo-inositol (1-16:1, 2-16:1) | cytoplasm | - | SAC1 | -
PI 3-P phosphatase (1-18:0, 2-16:1), ER membrane | H2O + 1-phosphatidyl-1D-myo-inositol 3-phosphate (1-18:0, 2-16:1) → 2 H+ + phosphate + 1-phosphatidyl-1D-myo-inositol (1-18:0, 2-16:1) | cytoplasm | - | SAC1 | -
PI 3-P phosphatase (1-18:1, 2-16:1), ER membrane | H2O + 1-phosphatidyl-1D-myo-inositol 3-phosphate (1-18:1, 2-16:1) → 2 H+ + phosphate + 1-phosphatidyl-1D-myo-inositol (1-18:1, 2-16:1) | cytoplasm | - | SAC1 | -
PI 3-P phosphatase (1-16:0, 2-18:1), ER membrane | H2O + 1-phosphatidyl-1D-myo-inositol 3-phosphate (1-16:0, 2-18:1) → 2 H+ + phosphate + 1-phosphatidyl-1D-myo-inositol (1-16:0, 2-18:1) | cytoplasm | - | SAC1 | -
PI 3-P phosphatase (1-16:1, 2-18:1), ER membrane | H2O + 1-phosphatidyl-1D-myo-inositol 3-phosphate (1-16:1, 2-18:1) → 2 H+ + phosphate + 1-phosphatidyl-1D-myo-inositol (1-16:1, 2-18:1) | cytoplasm | - | SAC1 | -
PI 3-P phosphatase (1-18:0, 2-18:1), ER membrane | H2O + 1-phosphatidyl-1D-myo-inositol 3-phosphate (1-18:0, 2-18:1) → 2 H+ + phosphate + 1-phosphatidyl-1D-myo-inositol (1-18:0, 2-18:1) | cytoplasm | - | SAC1 | -
PI 3-P phosphatase (1-18:1, 2-18:1), ER membrane | H2O + 1-phosphatidyl-1D-myo-inositol 3-phosphate (1-18:1, 2-18:1) → 2 H+ + phosphate + 1-phosphatidyl-1D-myo-inositol (1-18:1, 2-18:1) | cytoplasm | - | SAC1 | -
PI 3-P phosphatase (1-16:0, 2-16:1), Golgi membrane | H2O + 1-phosphatidyl-1D-myo-inositol 3-phosphate (1-16:0, 2-16:1) → phosphate + 2 H+ + 1-phosphatidyl-1D-myo-inositol (1-16:0, 2-16:1) | cytoplasm | - | SAC1 | -
PI 3-P phosphatase (1-16:1, 2-16:1), Golgi membrane | H2O + 1-phosphatidyl-1D-myo-inositol 3-phosphate (1-16:1, 2-16:1) → phosphate + 2 H+ + 1-phosphatidyl-1D-myo-inositol (1-16:1, 2-16:1) | cytoplasm | - | SAC1 | -
PI 3-P phosphatase (1-18:0, 2-16:1), Golgi membrane | H2O + 1-phosphatidyl-1D-myo-inositol 3-phosphate (1-18:0, 2-16:1) → phosphate + 2 H+ + 1-phosphatidyl-1D-myo-inositol (1-18:0, 2-16:1) | cytoplasm | - | SAC1 | -
PI 3-P phosphatase (1-18:1, 2-16:1), Golgi membrane | H2O + 1-phosphatidyl-1D-myo-inositol 3-phosphate (1-18:1, 2-16:1) → phosphate + 2 H+ + 1-phosphatidyl-1D-myo-inositol (1-18:1, 2-16:1) | cytoplasm | - | SAC1 | -
PI 3-P phosphatase (1-16:0, 2-18:1), Golgi membrane | H2O + 1-phosphatidyl-1D-myo-inositol 3-phosphate (1-16:0, 2-18:1) → phosphate + 2 H+ + 1-phosphatidyl-1D-myo-inositol (1-16:0, 2-18:1) | cytoplasm | - | SAC1 | -
PI 3-P phosphatase (1-16:1, 2-18:1), Golgi membrane | H2O + 1-phosphatidyl-1D-myo-inositol 3-phosphate (1-16:1, 2-18:1) → phosphate + 2 H+ + 1-phosphatidyl-1D-myo-inositol (1-16:1, 2-18:1) | cytoplasm | - | SAC1 | -
PI 3-P phosphatase (1-18:0, 2-18:1), Golgi membrane | H2O + 1-phosphatidyl-1D-myo-inositol 3-phosphate (1-18:0, 2-18:1) → phosphate + 2 H+ + 1-phosphatidyl-1D-myo-inositol (1-18:0, 2-18:1) | cytoplasm | - | SAC1 | -
PI 3-P phosphatase (1-18:1, 2-18:1), Golgi membrane | H2O + 1-phosphatidyl-1D-myo-inositol 3-phosphate (1-18:1, 2-18:1) → phosphate + 2 H+ + 1-phosphatidyl-1D-myo-inositol (1-18:1, 2-18:1) | cytoplasm | - | SAC1 | -
PI 4-P phosphatase (1-16:0, 2-16:1), ER membrane | H2O + 1-phosphatidyl-1D-myo-inositol 4-phosphate (1-16:0, 2-16:1) → 2 H+ + phosphate + 1-phosphatidyl-1D-myo-inositol (1-16:0, 2-16:1) | cytoplasm | - | SAC1 | -
PI 4-P phosphatase (1-16:1, 2-16:1), ER membrane | H2O + 1-phosphatidyl-1D-myo-inositol 4-phosphate (1-16:1, 2-16:1) → 2 H+ + phosphate + 1-phosphatidyl-1D-myo-inositol (1-16:1, 2-16:1) | cytoplasm | - | SAC1 | -
PI 4-P phosphatase (1-18:0, 2-16:1), ER membrane | H2O + 1-phosphatidyl-1D-myo-inositol 4-phosphate (1-18:0, 2-16:1) → 2 H+ + phosphate + 1-phosphatidyl-1D-myo-inositol (1-18:0, 2-16:1) | cytoplasm | - | SAC1 | -
PI 4-P phosphatase (1-18:1, 2-16:1), ER membrane | H2O + 1-phosphatidyl-1D-myo-inositol 4-phosphate (1-18:1, 2-16:1) → 2 H+ + phosphate + 1-phosphatidyl-1D-myo-inositol (1-18:1, 2-16:1) | cytoplasm | - | SAC1 | -
PI 4-P phosphatase (1-16:0, 2-18:1), ER membrane | H2O + 1-phosphatidyl-1D-myo-inositol 4-phosphate (1-16:0, 2-18:1) → 2 H+ + phosphate + 1-phosphatidyl-1D-myo-inositol (1-16:0, 2-18:1) | cytoplasm | - | SAC1 | -
PI 4-P phosphatase (1-16:1, 2-18:1), ER membrane | H2O + 1-phosphatidyl-1D-myo-inositol 4-phosphate (1-16:1, 2-18:1) → 2 H+ + phosphate + 1-phosphatidyl-1D-myo-inositol (1-16:1, 2-18:1) | cytoplasm | - | SAC1 | -
PI 4-P phosphatase (1-18:0, 2-18:1), ER membrane | H2O + 1-phosphatidyl-1D-myo-inositol 4-phosphate (1-18:0, 2-18:1) → 2 H+ + phosphate + 1-phosphatidyl-1D-myo-inositol (1-18:0, 2-18:1) | cytoplasm | - | SAC1 | -
PI 4-P phosphatase (1-18:1, 2-18:1), ER membrane | H2O + 1-phosphatidyl-1D-myo-inositol 4-phosphate (1-18:1, 2-18:1) → 2 H+ + phosphate + 1-phosphatidyl-1D-myo-inositol (1-18:1, 2-18:1) | cytoplasm | - | SAC1 | -
PI 4-P phosphatase (1-16:0, 2-16:1), Golgi membrane | H2O + 1-phosphatidyl-1D-myo-inositol 4-phosphate (1-16:0, 2-16:1) → phosphate + 2 H+ + 1-phosphatidyl-1D-myo-inositol (1-16:0, 2-16:1) | cytoplasm | - | SAC1 | -
PI 4-P phosphatase (1-16:1, 2-16:1), Golgi membrane | H2O + 1-phosphatidyl-1D-myo-inositol 4-phosphate (1-16:1, 2-16:1) → phosphate + 2 H+ + 1-phosphatidyl-1D-myo-inositol (1-16:1, 2-16:1) | cytoplasm | - | SAC1 | -
PI 4-P phosphatase (1-18:0, 2-16:1), Golgi membrane | H2O + 1-phosphatidyl-1D-myo-inositol 4-phosphate (1-18:0, 2-16:1) → phosphate + 2 H+ + 1-phosphatidyl-1D-myo-inositol (1-18:0, 2-16:1) | cytoplasm | - | SAC1 | -
PI 4-P phosphatase (1-18:1, 2-16:1), Golgi membrane | H2O + 1-phosphatidyl-1D-myo-inositol 4-phosphate (1-18:1, 2-16:1) → phosphate + 2 H+ + 1-phosphatidyl-1D-myo-inositol (1-18:1, 2-16:1) | cytoplasm | - | SAC1 | -
PI 4-P phosphatase (1-16:0, 2-18:1), Golgi membrane | H2O + 1-phosphatidyl-1D-myo-inositol 4-phosphate (1-16:0, 2-18:1) → phosphate + 2 H+ + 1-phosphatidyl-1D-myo-inositol (1-16:0, 2-18:1) | cytoplasm | - | SAC1 | -
PI 4-P phosphatase (1-16:1, 2-18:1), Golgi membrane | H2O + 1-phosphatidyl-1D-myo-inositol 4-phosphate (1-16:1, 2-18:1) → phosphate + 2 H+ + 1-phosphatidyl-1D-myo-inositol (1-16:1, 2-18:1) | cytoplasm | - | SAC1 | -
PI 4-P phosphatase (1-18:0, 2-18:1), Golgi membrane | H2O + 1-phosphatidyl-1D-myo-inositol 4-phosphate (1-18:0, 2-18:1) → phosphate + 2 H+ + 1-phosphatidyl-1D-myo-inositol (1-18:0, 2-18:1) | cytoplasm | - | SAC1 | -
PI 4-P phosphatase (1-18:1, 2-18:1), Golgi membrane | H2O + 1-phosphatidyl-1D-myo-inositol 4-phosphate (1-18:1, 2-18:1) → phosphate + 2 H+ + 1-phosphatidyl-1D-myo-inositol (1-18:1, 2-18:1) | cytoplasm | - | SAC1 | -
PI 3,5-P2 phosphatase (1-16:0, 2-16:1), cell envelope | H2O + 1-phosphatidyl-1D-myo-inositol 3,5-bisphosphate (1-16:0, 2-16:1) → 2 H+ + 1-phosphatidyl-1D-myo-inositol 3-phosphate (1-16:0, 2-16:1) + phosphate | cytoplasm | - | INP52 or INP53 | -
PI 3-P phosphatase (1-16:0, 2-16:1), cell envelope | H2O + 1-phosphatidyl-1D-myo-inositol 3-phosphate (1-16:0, 2-16:1) → 2 H+ + 1-phosphatidyl-1D-myo-inositol (1-16:0, 2-16:1) + phosphate | cytoplasm | - | INP52 or INP53 | -
PI 3,5-P2 phosphatase (1-16:1, 2-16:1), cell envelope | H2O + 1-phosphatidyl-1D-myo-inositol 3,5-bisphosphate (1-16:1, 2-16:1) → 2 H+ + phosphate + 1-phosphatidyl-1D-myo-inositol 3-phosphate (1-16:1, 2-16:1) | cytoplasm | - | INP52 or INP53 | -
PI 3-P phosphatase (1-16:1, 2-16:1), cell envelope | H2O + 1-phosphatidyl-1D-myo-inositol 3-phosphate (1-16:1, 2-16:1) → 2 H+ + 1-phosphatidyl-1D-myo-inositol (1-16:1, 2-16:1) + phosphate | cytoplasm | - | INP52 or INP53 | -
PI 3,5-P2 phosphatase (1-18:0, 2-16:1), cell envelope | H2O + 1-phosphatidyl-1D-myo-inositol 3,5-bisphosphate (1-18:0, 2-16:1) → 2 H+ + phosphate + 1-phosphatidyl-1D-myo-inositol 3-phosphate (1-18:0, 2-16:1) | cytoplasm | - | INP52 or INP53 | -
PI 3-P phosphatase (1-18:0, 2-16:1), cell envelope | H2O + 1-phosphatidyl-1D-myo-inositol 3-phosphate (1-18:0, 2-16:1) → 2 H+ + 1-phosphatidyl-1D-myo-inositol (1-18:0, 2-16:1) + phosphate | cytoplasm | - | INP52 or INP53 | -
PI 3,5-P2 phosphatase (1-18:1, 2-16:1), cell envelope | H2O + 1-phosphatidyl-1D-myo-inositol 3,5-bisphosphate (1-18:1, 2-16:1) → 2 H+ + phosphate + 1-phosphatidyl-1D-myo-inositol 3-phosphate (1-18:1, 2-16:1) | cytoplasm | - | INP52 or INP53 | -
PI 3-P phosphatase (1-18:1, 2-16:1), cell envelope | H2O + 1-phosphatidyl-1D-myo-inositol 3-phosphate (1-18:1, 2-16:1) → 2 H+ + 1-phosphatidyl-1D-myo-inositol (1-18:1, 2-16:1) + phosphate | cytoplasm | - | INP52 or INP53 | -
PI 3,5-P2 phosphatase (1-16:0, 2-18:1), cell envelope | H2O + 1-phosphatidyl-1D-myo-inositol 3,5-bisphosphate (1-16:0, 2-18:1) → 2 H+ + phosphate + 1-phosphatidyl-1D-myo-inositol 3-phosphate (1-16:0, 2-18:1) | cytoplasm | - | INP52 or INP53 | -
PI 3-P phosphatase (1-16:0, 2-18:1), cell envelope | H2O + 1-phosphatidyl-1D-myo-inositol 3-phosphate (1-16:0, 2-18:1) → 2 H+ + 1-phosphatidyl-1D-myo-inositol (1-16:0, 2-18:1) + phosphate | cytoplasm | - | INP52 or INP53 | -
PI 3,5-P2 phosphatase (1-16:1, 2-18:1), cell envelope | H2O + 1-phosphatidyl-1D-myo-inositol 3,5-bisphosphate (1-16:1, 2-18:1) → 2 H+ + phosphate + 1-phosphatidyl-1D-myo-inositol 3-phosphate (1-16:1, 2-18:1) | cytoplasm | - | INP52 or INP53 | -
PI 3-P phosphatase (1-16:1, 2-18:1), cell envelope | H2O + 1-phosphatidyl-1D-myo-inositol 3-phosphate (1-16:1, 2-18:1) → 2 H+ + 1-phosphatidyl-1D-myo-inositol (1-16:1, 2-18:1) + phosphate | cytoplasm | - | INP52 or INP53 | -
PI 3,5-P2 phosphatase (1-18:0, 2-18:1), cell envelope | H2O + 1-phosphatidyl-1D-myo-inositol 3,5-bisphosphate (1-18:0, 2-18:1) → 2 H+ + phosphate + 1-phosphatidyl-1D-myo-inositol 3-phosphate (1-18:0, 2-18:1) | cytoplasm | - | INP52 or INP53 | -
PI 3-P phosphatase (1-18:0, 2-18:1), cell envelope | H2O + 1-phosphatidyl-1D-myo-inositol 3-phosphate (1-18:0, 2-18:1) → 2 H+ + 1-phosphatidyl-1D-myo-inositol (1-18:0, 2-18:1) + phosphate | cytoplasm | - | INP52 or INP53 | -
PI 3,5-P2 phosphatase (1-18:1, 2-18:1), cell envelope | H2O + 1-phosphatidyl-1D-myo-inositol 3,5-bisphosphate (1-18:1, 2-18:1) → 2 H+ + phosphate + 1-phosphatidyl-1D-myo-inositol 3-phosphate (1-18:1, 2-18:1) | cytoplasm | - | INP52 or INP53 | -
PI 3-P phosphatase (1-18:1, 2-18:1), cell envelope | H2O + 1-phosphatidyl-1D-myo-inositol 3-phosphate (1-18:1, 2-18:1) → 2 H+ + 1-phosphatidyl-1D-myo-inositol (1-18:1, 2-18:1) + phosphate | cytoplasm | - | INP52 or INP53 | -
PI 3,5-P2 phosphatase (1-16:0, 2-16:1), cytoplasm | H2O + 1-phosphatidyl-1D-myo-inositol 3,5-bisphosphate (1-16:0, 2-16:1) → 2 H+ + phosphate + 1-phosphatidyl-1D-myo-inositol 3-phosphate (1-16:0, 2-16:1) | cytoplasm | - | INP52 or INP53 | -
PI 3-P phosphatase (1-16:0, 2-16:1), cytoplasm | H2O + 1-phosphatidyl-1D-myo-inositol 3-phosphate (1-16:0, 2-16:1) → 2 H+ + phosphate + 1-phosphatidyl-1D-myo-inositol (1-16:0, 2-16:1) | cytoplasm | - | YMR1 or INP52 or INP53 | -
PI 3,5-P2 phosphatase (1-16:1, 2-16:1), cytoplasm | H2O + 1-phosphatidyl-1D-myo-inositol 3,5-bisphosphate (1-16:1, 2-16:1) → 2 H+ + phosphate + 1-phosphatidyl-1D-myo-inositol 3-phosphate (1-16:1, 2-16:1) | cytoplasm | - | INP52 or INP53 | -
PI 3-P phosphatase (1-16:1, 2-16:1), cytoplasm | H2O + 1-phosphatidyl-1D-myo-inositol 3-phosphate (1-16:1, 2-16:1) → 2 H+ + phosphate + 1-phosphatidyl-1D-myo-inositol (1-16:1, 2-16:1) | cytoplasm | - | YMR1 or INP52 or INP53 | -
PI 3,5-P2 phosphatase (1-18:0, 2-16:1), cytoplasm | H2O + 1-phosphatidyl-1D-myo-inositol 3,5-bisphosphate (1-18:0, 2-16:1) → 2 H+ + phosphate + 1-phosphatidyl-1D-myo-inositol 3-phosphate (1-18:0, 2-16:1) | cytoplasm | - | INP52 or INP53 | -
PI 3-P phosphatase (1-18:0, 2-16:1), cytoplasm | H2O + 1-phosphatidyl-1D-myo-inositol 3-phosphate (1-18:0, 2-16:1) → 2 H+ + phosphate + 1-phosphatidyl-1D-myo-inositol (1-18:0, 2-16:1) | cytoplasm | - | YMR1 or INP52 or INP53 | -
PI 3,5-P2 phosphatase (1-18:1, 2-16:1), cytoplasm | H2O + 1-phosphatidyl-1D-myo-inositol 3,5-bisphosphate (1-18:1, 2-16:1) → 2 H+ + phosphate + 1-phosphatidyl-1D-myo-inositol 3-phosphate (1-18:1, 2-16:1) | cytoplasm | - | INP52 or INP53 | -
PI 3-P phosphatase (1-18:1, 2-16:1), cytoplasm | H2O + 1-phosphatidyl-1D-myo-inositol 3-phosphate (1-18:1, 2-16:1) → 2 H+ + phosphate + 1-phosphatidyl-1D-myo-inositol (1-18:1, 2-16:1) | cytoplasm | - | YMR1 or INP52 or INP53 | -
PI 3,5-P2 phosphatase (1-16:0, 2-18:1), cytoplasm | H2O + 1-phosphatidyl-1D-myo-inositol 3,5-bisphosphate (1-16:0, 2-18:1) → 2 H+ + phosphate + 1-phosphatidyl-1D-myo-inositol 3-phosphate (1-16:0, 2-18:1) | cytoplasm | - | INP52 or INP53 | -
PI 3-P phosphatase (1-16:0, 2-18:1), cytoplasm | H2O + 1-phosphatidyl-1D-myo-inositol 3-phosphate (1-16:0, 2-18:1) → 2 H+ + phosphate + 1-phosphatidyl-1D-myo-inositol (1-16:0, 2-18:1) | cytoplasm | - | YMR1 or INP52 or INP53 | -
PI 3,5-P2 phosphatase (1-16:1, 2-18:1), cytoplasm | H2O + 1-phosphatidyl-1D-myo-inositol 3,5-bisphosphate (1-16:1, 2-18:1) → 2 H+ + phosphate + 1-phosphatidyl-1D-myo-inositol 3-phosphate (1-16:1, 2-18:1) | cytoplasm | - | INP52 or INP53 | -
PI 3-P phosphatase (1-16:1, 2-18:1), cytoplasm | H2O + 1-phosphatidyl-1D-myo-inositol 3-phosphate (1-16:1, 2-18:1) → 2 H+ + phosphate + 1-phosphatidyl-1D-myo-inositol (1-16:1, 2-18:1) | cytoplasm | - | YMR1 or INP52 or INP53 | -
PI 3,5-P2 phosphatase (1-18:0, 2-18:1), cytoplasm | H2O + 1-phosphatidyl-1D-myo-inositol 3,5-bisphosphate (1-18:0, 2-18:1) → 2 H+ + phosphate + 1-phosphatidyl-1D-myo-inositol 3-phosphate (1-18:0, 2-18:1) | cytoplasm | - | INP52 or INP53 | -
PI 3-P phosphatase (1-18:0, 2-18:1), cytoplasm | H2O + 1-phosphatidyl-1D-myo-inositol 3-phosphate (1-18:0, 2-18:1) → 2 H+ + phosphate + 1-phosphatidyl-1D-myo-inositol (1-18:0, 2-18:1) | cytoplasm | - | YMR1 or INP52 or INP53 | -
PI 3,5-P2 phosphatase (1-18:1, 2-18:1), cytoplasm | H2O + 1-phosphatidyl-1D-myo-inositol 3,5-bisphosphate (1-18:1, 2-18:1) → 2 H+ + phosphate + 1-phosphatidyl-1D-myo-inositol 3-phosphate (1-18:1, 2-18:1) | cytoplasm | - | INP52 or INP53 | -
PI 3-P phosphatase (1-18:1, 2-18:1), cytoplasm | H2O + 1-phosphatidyl-1D-myo-inositol 3-phosphate (1-18:1, 2-18:1) → 2 H+ + phosphate + 1-phosphatidyl-1D-myo-inositol (1-18:1, 2-18:1) | cytoplasm | - | YMR1 or INP52 or INP53 | -
PI 4,5-P2 phosphatase (1-16:0, 2-16:1), cell envelope | 1-phosphatidyl-1D-myo-inositol 4,5-bisphosphate (1-16:0, 2-16:1) + H2O → 2 H+ + 1-phosphatidyl-1D-myo-inositol 4-phosphate (1-16:0, 2-16:1) + phosphate | cytoplasm | - | INP51 or INP52 or INP53 | -
PI 4-P phosphatase (1-16:0, 2-16:1), cell envelope | 1-phosphatidyl-1D-myo-inositol 4-phosphate (1-16:0, 2-16:1) + H2O → 2 H+ + 1-phosphatidyl-1D-myo-inositol (1-16:0, 2-16:1) + phosphate | cytoplasm | - | INP52 or INP53 | -
PI 4,5-P2 phosphatase (1-16:1, 2-16:1), cell envelope | 1-phosphatidyl-1D-myo-inositol 4,5-bisphosphate (1-16:1, 2-16:1) + H2O → 2 H+ + 1-phosphatidyl-1D-myo-inositol 4-phosphate (1-16:1, 2-16:1) + phosphate | cytoplasm | - | INP51 or INP52 or INP53 | -
PI 4-P phosphatase (1-16:1, 2-16:1), cell envelope | 1-phosphatidyl-1D-myo-inositol 4-phosphate (1-16:1, 2-16:1) + H2O → 2 H+ + 1-phosphatidyl-1D-myo-inositol (1-16:1, 2-16:1) + phosphate | cytoplasm | - | INP52 or INP53 | -
PI 4,5-P2 phosphatase (1-18:0, 2-16:1), cell envelope | 1-phosphatidyl-1D-myo-inositol 4,5-bisphosphate (1-18:0, 2-16:1) + H2O → 2 H+ + 1-phosphatidyl-1D-myo-inositol 4-phosphate (1-18:0, 2-16:1) + phosphate | cytoplasm | - | INP51 or INP52 or INP53 | -
PI 4-P phosphatase (1-18:0, 2-16:1), cell envelope | 1-phosphatidyl-1D-myo-inositol 4-phosphate (1-18:0, 2-16:1) + H2O → 2 H+ + 1-phosphatidyl-1D-myo-inositol (1-18:0, 2-16:1) + phosphate | cytoplasm | - | INP52 or INP53 | -
PI 4,5-P2 phosphatase (1-18:1, 2-16:1), cell envelope | 1-phosphatidyl-1D-myo-inositol 4,5-bisphosphate (1-18:1, 2-16:1) + H2O → 2 H+ + 1-phosphatidyl-1D-myo-inositol 4-phosphate (1-18:1, 2-16:1) + phosphate | cytoplasm | - | INP51 or INP52 or INP53 | -
PI 4-P phosphatase (1-18:1, 2-16:1), cell envelope | 1-phosphatidyl-1D-myo-inositol 4-phosphate (1-18:1, 2-16:1) + H2O → 2 H+ + 1-phosphatidyl-1D-myo-inositol (1-18:1, 2-16:1) + phosphate | cytoplasm | - | INP52 or INP53 | -
PI 4,5-P2 phosphatase (1-16:0, 2-18:1), cell envelope | 1-phosphatidyl-1D-myo-inositol 4,5-bisphosphate (1-16:0, 2-18:1) + H2O → 2 H+ + 1-phosphatidyl-1D-myo-inositol 4-phosphate (1-16:0, 2-18:1) + phosphate | cytoplasm | - | INP51 or INP52 or INP53 | -
PI 4-P phosphatase (1-16:0, 2-18:1), cell envelope | 1-phosphatidyl-1D-myo-inositol 4-phosphate (1-16:0, 2-18:1) + H2O → 2 H+ + 1-phosphatidyl-1D-myo-inositol (1-16:0, 2-18:1) + phosphate | cytoplasm | - | INP52 or INP53 | -
PI 4,5-P2 phosphatase (1-16:1, 2-18:1), cell envelope | 1-phosphatidyl-1D-myo-inositol 4,5-bisphosphate (1-16:1, 2-18:1) + H2O → 2 H+ + 1-phosphatidyl-1D-myo-inositol 4-phosphate (1-16:1, 2-18:1) + phosphate | cytoplasm | - | INP51 or INP52 or INP53 | -
PI 4-P phosphatase (1-16:1, 2-18:1), cell envelope | 1-phosphatidyl-1D-myo-inositol 4-phosphate (1-16:1, 2-18:1) + H2O → 2 H+ + 1-phosphatidyl-1D-myo-inositol (1-16:1, 2-18:1) + phosphate | cytoplasm | - | INP52 or INP53 | -
PI 4,5-P2 phosphatase (1-18:0, 2-18:1), cell envelope | 1-phosphatidyl-1D-myo-inositol 4,5-bisphosphate (1-18:0, 2-18:1) + H2O → 2 H+ + 1-phosphatidyl-1D-myo-inositol 4-phosphate (1-18:0, 2-18:1) + phosphate | cytoplasm | - | INP51 or INP52 or INP53 | -
PI 4-P phosphatase (1-18:0, 2-18:1), cell envelope | 1-phosphatidyl-1D-myo-inositol 4-phosphate (1-18:0, 2-18:1) + H2O → 2 H+ + 1-phosphatidyl-1D-myo-inositol (1-18:0, 2-18:1) + phosphate | cytoplasm | - | INP52 or INP53 | -
PI 4,5-P2 phosphatase (1-18:1, 2-18:1), cell envelope | 1-phosphatidyl-1D-myo-inositol 4,5-bisphosphate (1-18:1, 2-18:1) + H2O → 2 H+ + 1-phosphatidyl-1D-myo-inositol 4-phosphate (1-18:1, 2-18:1) + phosphate | cytoplasm | - | INP51 or INP52 or INP53 | -
PI 4-P phosphatase (1-18:1, 2-18:1), cell envelope | 1-phosphatidyl-1D-myo-inositol 4-phosphate (1-18:1, 2-18:1) + H2O → 2 H+ + 1-phosphatidyl-1D-myo-inositol (1-18:1, 2-18:1) + phosphate | cytoplasm | - | INP52 or INP53 | -
PI 4,5-P2 phosphatase (1-16:0, 2-16:1), cytoplasm | H2O + 1-phosphatidyl-1D-myo-inositol 4,5-bisphosphate (1-16:0, 2-16:1) → 2 H+ + phosphate + 1-phosphatidyl-1D-myo-inositol 4-phosphate (1-16:0, 2-16:1) | cytoplasm | - | INP51 or INP52 or INP53 | -
PI 4-P phosphatase (1-16:0, 2-16:1), cytoplasm | H2O + 1-phosphatidyl-1D-myo-inositol 4-phosphate (1-16:0, 2-16:1) → 2 H+ + phosphate + 1-phosphatidyl-1D-myo-inositol (1-16:0, 2-16:1) | cytoplasm | - | INP52 or INP53 | -
PI 4,5-P2 phosphatase (1-16:1, 2-16:1), cytoplasm | H2O + 1-phosphatidyl-1D-myo-inositol 4,5-bisphosphate (1-16:1, 2-16:1) → 2 H+ + phosphate + 1-phosphatidyl-1D-myo-inositol 4-phosphate (1-16:1, 2-16:1) | cytoplasm | - | INP51 or INP52 or INP53 | -
PI 4-P phosphatase (1-16:1, 2-16:1), cytoplasm | H2O + 1-phosphatidyl-1D-myo-inositol 4-phosphate (1-16:1, 2-16:1) → 2 H+ + phosphate + 1-phosphatidyl-1D-myo-inositol (1-16:1, 2-16:1) | cytoplasm | - | INP52 or INP53 | -
PI 4,5-P2 phosphatase (1-18:0, 2-16:1), cytoplasm | H2O + 1-phosphatidyl-1D-myo-inositol 4,5-bisphosphate (1-18:0, 2-16:1) → 2 H+ + phosphate + 1-phosphatidyl-1D-myo-inositol 4-phosphate (1-18:0, 2-16:1) | cytoplasm | - | INP51 or INP52 or INP53 | -
PI 4-P phosphatase (1-18:0, 2-16:1), cytoplasm | H2O + 1-phosphatidyl-1D-myo-inositol 4-phosphate (1-18:0, 2-16:1) → 2 H+ + phosphate + 1-phosphatidyl-1D-myo-inositol (1-18:0, 2-16:1) | cytoplasm | - | INP52 or INP53 | -
PI 4,5-P2 phosphatase (1-18:1, 2-16:1), cytoplasm | H2O + 1-phosphatidyl-1D-myo-inositol 4,5-bisphosphate (1-18:1, 2-16:1) → 2 H+ + phosphate + 1-phosphatidyl-1D-myo-inositol 4-phosphate (1-18:1, 2-16:1) | cytoplasm | - | INP51 or INP52 or INP53 | -
PI 4-P phosphatase (1-18:1, 2-16:1), cytoplasm | H2O + 1-phosphatidyl-1D-myo-inositol 4-phosphate (1-18:1, 2-16:1) → 2 H+ + phosphate + 1-phosphatidyl-1D-myo-inositol (1-18:1, 2-16:1) | cytoplasm | - | INP52 or INP53 | -
PI 4,5-P2 phosphatase (1-16:0, 2-18:1), cytoplasm | H2O + 1-phosphatidyl-1D-myo-inositol 4,5-bisphosphate (1-16:0, 2-18:1) → 2 H+ + phosphate + 1-phosphatidyl-1D-myo-inositol 4-phosphate (1-16:0, 2-18:1) | cytoplasm | - | INP51 or INP52 or INP53 | -
PI 4-P phosphatase (1-16:0, 2-18:1), cytoplasm | H2O + 1-phosphatidyl-1D-myo-inositol 4-phosphate (1-16:0, 2-18:1) → 2 H+ + phosphate + 1-phosphatidyl-1D-myo-inositol (1-16:0, 2-18:1) | cytoplasm | - | INP52 or INP53 | -
PI 4,5-P2 phosphatase (1-16:1, 2-18:1), cytoplasm | H2O + 1-phosphatidyl-1D-myo-inositol 4,5-bisphosphate (1-16:1, 2-18:1) → 2 H+ + phosphate + 1-phosphatidyl-1D-myo-inositol 4-phosphate (1-16:1, 2-18:1) | cytoplasm | - | INP51 or INP52 or INP53 | -
PI 4-P phosphatase (1-16:1, 2-18:1), cytoplasm | H2O + 1-phosphatidyl-1D-myo-inositol 4-phosphate (1-16:1, 2-18:1) → 2 H+ + phosphate + 1-phosphatidyl-1D-myo-inositol (1-16:1, 2-18:1) | cytoplasm | - | INP52 or INP53 | -
PI 4,5-P2 phosphatase (1-18:0, 2-18:1), cytoplasm | H2O + 1-phosphatidyl-1D-myo-inositol 4,5-bisphosphate (1-18:0, 2-18:1) → 2 H+ + phosphate + 1-phosphatidyl-1D-myo-inositol 4-phosphate (1-18:0, 2-18:1) | cytoplasm | - | INP51 or INP52 or INP53 | -
PI 4-P phosphatase (1-18:0, 2-18:1), cytoplasm | H2O + 1-phosphatidyl-1D-myo-inositol 4-phosphate (1-18:0, 2-18:1) → 2 H+ + phosphate + 1-phosphatidyl-1D-myo-inositol (1-18:0, 2-18:1) | cytoplasm | - | INP52 or INP53 | -
PI 4,5-P2 phosphatase (1-18:1, 2-18:1), cytoplasm | H2O + 1-phosphatidyl-1D-myo-inositol 4,5-bisphosphate (1-18:1, 2-18:1) → 2 H+ + phosphate + 1-phosphatidyl-1D-myo-inositol 4-phosphate (1-18:1, 2-18:1) | cytoplasm | - | INP51 or INP52 or INP53 | -
PI 4-P phosphatase (1-18:1, 2-18:1), cytoplasm | H2O + 1-phosphatidyl-1D-myo-inositol 4-phosphate (1-18:1, 2-18:1) → 2 H+ + phosphate + 1-phosphatidyl-1D-myo-inositol (1-18:1, 2-18:1) | cytoplasm | - | INP52 or INP53 | -

Genes: VIP1, DDP1, INM2, INM1, INO1, PIS1, MSS4, INP52, INP53, YMR1, SAC1, INP51

Subsystem: Inositol phosphate metabolism